Magnetospirillum_magneticum_AMB-1_SEED_model (yw595/SEED): Sialic Acid Metabolism
Organism: Paramagnetospirillum magneticum
6 reactions and 10 genes.

reaction | equation | compartment | EC | gene rule | PMID
Acetyl-CoA:D-glucosamine-1-phosphate N-acetyltransferase | Acetyl-CoA + D-Glucosamine1-phosphate → CoA + H+ + N-Acetyl-D-glucosamine1-phosphate | cytosol | 2.3.1.4 | peg.1138 | -
UTP:N-acetyl-alpha-D-glucosamine-1-phosphate uridylyltransferase | UTP + N-Acetyl-D-glucosamine1-phosphate ⇌ PPi + UDP-N-acetylglucosamine | cytosol | 2.7.7.23 | peg.1138 | -
UDP-N-acetyl-D-glucosamine 2-epimerase | UDP-N-acetylglucosamine ⇌ UDP-N-acetyl-D-mannosamine | cytosol | 5.1.3.14 | peg.100 | -
N-Acetylneuraminate pyruvate-lyase (pyruvate-phosphorylating) | H2O + Phosphoenolpyruvate + N-Acetyl-D-mannosamine → Phosphate + H+ + Neu5Ac | cytosol | 2.5.1.56 | (peg.670) or (peg.90) | -
CTP:N-acylneuraminate cytidylyltransferase | CTP + Neu5Ac → PPi + CMP-N-acetylneuraminate | cytosol | 2.7.7.43 | (peg.671 and peg.672) or (peg.86) or (peg.89) | -
D-Glucosamine 1-phosphate 1,6-phosphomutase | D-Glucosamine1-phosphate ⇌ D-Glucosamine phosphate | cytosol | 5.4.2.2 | (peg.2871) or (peg.540) | -